workspaceFinalTests12thSep (franciscozorrilla/Chalmers-iGEM2018): Purine metabolism
Organism: an organism or community that the file does not name
74 reactions and 66 genes.

1. 3',5'-cyclic-nucleotide phosphodiesterase, EC 3.1.4.53
   3',5'-cyclic dAMP + H2O → dAMP + H+  (system)
   Genes: KQC40822.1
   Note: Reaction included by getModelFromHomology

2. 3',5'-cyclic-nucleotide phosphodiesterase, EC 3.1.4.53
   3',5'-cyclic IMP + H2O → H+ + IMP  (system)
   Genes: KQC40822.1
   Note: Reaction included by getModelFromHomology

3. 5'-nucleotidase (IMP), EC 3.1.3.99
   H2O + IMP → inosine + phosphate  (system)
   Genes: KQC41003.1
   Note: Reaction included by getModelFromHomology

4. inosine phosphorylase, EC 2.4.2.1
   inosine + phosphate ⇌ alpha-D-ribose 1-phosphate(2-) + hypoxanthine  (system)
   Genes: KQC42311.1
   Note: Reaction included by getModelFromHomology

5. phosphopentomutase, EC 5.4.2.2, 5.4.2.7
   alpha-D-ribose 1-phosphate(2-) ⇌ ribose-5-phosphate  (system)
   Genes: KQC41859.1 or KQC42024.1 or KQC42744.1
   Note: Reaction included by getModelFromHomology

6. phosphoribosylpyrophosphate synthetase, EC 2.7.6.1
   ATP + ribose-5-phosphate → AMP + H+ + PRPP  (system)
   Genes: (KQC45358.1 and KQC41193.1) or KQC41193.1 or KQC42789.1 or KQC43583.1 or KQC44414.1 or KQC45358.1
   Note: Reaction included by getModelFromHomology

7. adenine phosphoribosyltransferase, EC 2.4.2.7
   adenine + PRPP → AMP + diphosphate  (system)
   Genes: KQC41748.1 or KQC44563.1
   Note: Reaction included by getModelFromHomology

8. guanine phosphoribosyltransferase, EC 2.4.2.8
   guanine + PRPP → diphosphate + GMP  (system)
   Genes: KQC42855.1 or KQC44601.1
   Note: Reaction included by getModelFromHomology

9. guanylate kinase, EC 2.7.4.8
   ATP + GMP → ADP + GDP  (system)
   Genes: KQC44552.1
   Note: Reaction included by getModelFromHomology

10. guanylate kinase (GMP:dATP), EC 2.7.4.8
   dATP + GMP ⇌ dADP + GDP  (system)
   Genes: KQC44552.1
   Note: Reaction included by getModelFromHomology

11. nucleoside diphosphate kinase, EC 2.7.4.6
   ATP + dADP → ADP + dATP  (system)
   Genes: KQC42691.1
   Note: Reaction included by getModelFromHomology

12. hypoxanthine phosphoribosyltransferase (Hypoxanthine), EC 2.4.2.8
   hypoxanthine + PRPP → diphosphate + IMP  (system)
   Genes: KQC42855.1 or KQC44601.1
   Note: Reaction included by getModelFromHomology

13. adenylosuccinate synthase, EC 6.3.4.4
   GTP + IMP + L-aspartate → adenylo-succinate + GDP + 2 H+ + phosphate  (system)
   Genes: KQC41544.1
   Note: Reaction included by getModelFromHomology

14. adenylosuccinate lyase, EC 4.3.2.2
   adenylo-succinate ⇌ AMP + fumarate  (system)
   Genes: KQC42436.1
   Note: Reaction included by getModelFromHomology

15. IMP dehydrogenase, EC 1.1.1.205
   H2O + IMP + NAD → H+ + NADH + xanthosine-5-phosphate  (system)
   Genes: KQC41719.1 or KQC42500.1 or KQC43363.1 or KQC43364.1 or KQC44208.1 or KQC45779.1 or KQC45813.1
   Note: Reaction included by getModelFromHomology

16. GMP synthase, EC 6.3.5.2
   ATP + H2O + L-glutamine + xanthosine-5-phosphate → AMP + diphosphate + GMP + 2 H+ + L-glutamate  (system)
   Genes: KQC41967.1
   Note: Reaction included by getModelFromHomology

17. inosine monophosphate cyclohydrolase, EC 2.1.2.3, 3.5.4.10
   phosphoribosyl-formamido-carboxamide ⇌ H2O + IMP  (system)
   Genes: KQC41874.1 or KQC42155.1
   Note: Reaction included by getModelFromHomology

18. phosphoribosylpyrophosphate amidotransferase, EC 2.4.2.14
   H2O + L-glutamine + PRPP → 5-phosphoribosylamine + diphosphate + L-glutamate  (system)
   Genes: KQC42045.1
   Note: Reaction included by getModelFromHomology

19. phosphoribosylglycinamidine synthetase, EC 6.3.3.1, 6.3.4.13
   5-phosphoribosylamine + ATP + L-glycine → 5-phospho-ribosyl-glycineamide + ADP + H+ + phosphate  (system)
   Genes: KQC44079.1
   Note: Reaction included by getModelFromHomology

20. glycinamide ribotide transformylase, EC 2.1.2.2
   10-formyl-THF + 5-phospho-ribosyl-glycineamide → 5'-phosphoribosyl-N-formylglycineamide + H+ + THF  (system)
   Genes: KQC44593.1
   Note: Reaction included by getModelFromHomology

21. 5'-phosphoribosylformyl glycinamidine synthetase, EC 6.3.5.3
   5'-phosphoribosyl-N-formylglycineamide + ATP + H2O + L-glutamine → 5'-phosphoribosyl-N-formylglycineamidine + ADP + H+ + L-glutamate + phosphate  (system)
   Genes: KQC43824.1
   Note: Reaction included by getModelFromHomology

22. phopshoribosylaminoimidazole synthetase, EC 6.3.3.1, 6.3.4.13
   5'-phosphoribosyl-N-formylglycineamidine + ATP → 5'-phosphoribosyl-5-aminoimidazole + ADP + 2 H+ + phosphate  (system)
   Genes: KQC44079.1
   Note: Reaction included by getModelFromHomology

23. phosphoribosylaminoimidazole-carboxylase, EC 4.1.1.21
   5'-phosphoribosyl-5-aminoimidazole + ATP + carbon dioxide + H2O → ADP + H+ + phosphate + phosphoribosyl-carboxy-aminoimidazole  (system)
   Genes: KQC41028.1
   Note: Reaction included by getModelFromHomology

24. phosphoribosyl amino imidazolesuccinocarbozamide synthetase, EC 6.3.2.6
   ATP + L-aspartate + phosphoribosyl-carboxy-aminoimidazole → 5'-phosphoribosyl-4-(N-succinocarboxamide)-5-aminoimidazole + ADP + H+ + phosphate  (system)
   Genes: KQC45764.1
   Note: Reaction included by getModelFromHomology

25. adenylosuccinate lyase (AICAR), EC 4.3.2.2
   5'-phosphoribosyl-4-(N-succinocarboxamide)-5-aminoimidazole → AICAR + fumarate  (system)
   Genes: KQC42436.1
   Note: Reaction included by getModelFromHomology

26. phosphoribosylaminoimidazolecarboxamide formyltransferase, EC 2.1.2.3, 3.5.4.10
   10-formyl-THF + AICAR ⇌ phosphoribosyl-formamido-carboxamide + THF  (system)
   Genes: KQC41874.1 or KQC42155.1
   Note: Reaction included by getModelFromHomology

27. guanosine phosphorylase, EC 2.4.2.1
   guanosine + phosphate ⇌ alpha-D-ribose 1-phosphate(2-) + guanine  (system)
   Genes: KQC42311.1
   Note: Reaction included by getModelFromHomology

28. guanine deaminase, EC 3.5.4.3
   guanine + H+ + H2O → 9H-xanthine + ammonium  (system)
   Genes: KQC45177.1
   Note: Reaction included by getModelFromHomology

29. 3',5'-cyclic-nucleotide phosphodiesterase, EC 3.1.4.53
   3',5'-cyclic GMP + H2O → GMP + H+  (system)
   Genes: KQC40822.1
   Note: Reaction included by getModelFromHomology

30. 3',5'-cyclic-nucleotide phosphodiesterase, EC 3.1.4.53
   3',5'-cyclic CMP + H2O → CMP + H+  (system)
   Genes: KQC40822.1
   Note: Reaction included by getModelFromHomology

31. adenine deaminase, EC 3.5.4.2
   adenine + H+ + H2O → ammonium + hypoxanthine  (system)
   Genes: KQC41478.1
   Note: Reaction included by getModelFromHomology

32. adenosine deaminase, EC 3.5.4.2
   adenosine + H+ + H2O → ammonium + inosine  (system)
   Genes: KQC41478.1
   Note: Reaction included by getModelFromHomology

33. adenosine kinase, EC 2.7.1.20
   adenosine + ATP → ADP + AMP + H+  (system)
   Genes: KQC42879.1
   Note: Reaction included by getModelFromHomology

34. adenosine monophosphate deaminase, EC 3.5.4.6
   AMP + H+ + H2O → ammonium + IMP  (system)
   Genes: KQC41736.1
   Note: Reaction included by getModelFromHomology

35. adenylate cyclase, EC 4.6.1.1
   ATP → 3',5'-cyclic AMP + diphosphate  (system)
   Genes: KQC42978.1
   Note: Reaction included by getModelFromHomology

36. 3',5'-cyclic-nucleotide phosphodiesterase, EC 3.1.4.17, 3.1.4.53
   3',5'-cyclic AMP + H2O → AMP + H+  (system)
   Genes: KQC40822.1 or KQC44090.1
   Note: Reaction included by getModelFromHomology

37. adenylate kinase, EC 2.7.4.10, 2.7.4.3
   AMP + ATP → 2 ADP  (system)
   Genes: KQC44227.1 or KQC44757.1 or KQC45113.1
   Note: Reaction included by getModelFromHomology

38. adenylate kinase (GTP), EC 2.7.4.10
   AMP + GTP ⇌ ADP + GDP  (system)
   Genes: KQC44227.1 or KQC44757.1
   Note: Reaction included by getModelFromHomology

39. allantoinase, reaction, EC 3.5.2.5
   allantoin + H2O ⇌ allantoate + H+  (system)
   Genes: KQC43184.1
   Note: Reaction included by getModelFromHomology

40. allantoate amidinohydrolase, EC 3.5.3.4
   allantoate + H2O ⇌ urea + ureidoglycolic acid  (system)
   Genes: KQC43182.1
   Note: Reaction included by getModelFromHomology

41. ureidoglycolate hydrolase, EC 4.3.2.3
   2 H+ + H2O + ureidoglycolic acid → 2 ammonium + carbon dioxide + glyoxylate  (system)
   Genes: KQC43179.1
   Note: Reaction included by getModelFromHomology

42. ATP adenylyltransferase, EC 2.7.7.5, 2.7.7.53
   ADP + ATP + H+ → P(1),P(4)-bis(5'-adenosyl) tetraphosphate + phosphate  (system)
   Genes: KQC44486.1 or KQC45307.1
   Note: Reaction included by getModelFromHomology

43. Ap4A hydrolase, EC 3.6.1.29
   H2O + P(1),P(4)-bis(5'-adenosyl) tetraphosphate ⇌ 2 ADP + 2 H+  (system)
   Genes: KQC44689.1
   Note: Reaction included by getModelFromHomology

44. ATP adenylyltransferase, EC 2.7.7.5, 2.7.7.53
   ADP + GTP + H+ → P1-(5'-adenosyl),P4-(5'-guanosyl) tetraphosphate + phosphate  (system)
   Genes: KQC44486.1 or KQC45307.1
   Note: Reaction included by getModelFromHomology

45. ATP adenylyltransferase, EC 2.7.7.5, 2.7.7.53
   GDP + GTP + H+ → P(1),P(4)-bis(5'-guanosyl) tetraphosphate + phosphate  (system)
   Genes: KQC44486.1 or KQC45307.1
   Note: Reaction included by getModelFromHomology

46. deoxyadenosine deaminase, EC 3.5.4.2
   2'-deoxyadenosine + H+ + H2O → 2'-deoxyinosine + ammonium  (system)
   Genes: KQC41478.1
   Note: Reaction included by getModelFromHomology

47. deoxyguanylate kinase (dGMP:ATP), EC 2.7.4.8
   ATP + dGMP ⇌ ADP + dGDP  (system)
   Genes: KQC44552.1
   Note: Reaction included by getModelFromHomology

48. nucleoside diphosphate kinase, EC 2.7.4.6
   ATP + dGDP → ADP + dGTP  (system)
   Genes: KQC42691.1
   Note: Reaction included by getModelFromHomology

49. nucleoside diphosphatase, EC 3.6.1.5
   ADP + H2O → AMP + H+ + phosphate  (system)
   Genes: KQC44315.1
   Note: Reaction included by getModelFromHomology

50. nucleoside diphosphatase, EC 3.6.1.42, 3.6.1.5
   GDP + H2O → GMP + H+ + phosphate  (system)
   Genes: KQC44275.1 or KQC44315.1
   Note: Reaction included by getModelFromHomology

51. nucleoside diphosphatase, EC 3.6.1.42, 3.6.1.5
   H2O + UDP → H+ + phosphate + UMP  (system)
   Genes: KQC44275.1 or KQC44315.1
   Note: Reaction included by getModelFromHomology

52. nucleoside diphosphate kinase, EC 2.7.4.6
   ATP + dTDP → ADP + dTTP  (system)
   Genes: KQC42691.1
   Note: Reaction included by getModelFromHomology

53. nucleoside diphosphate kinase, EC 2.7.4.6
   ATP + GDP → ADP + GTP  (system)
   Genes: KQC42691.1
   Note: Reaction included by getModelFromHomology

54. nucleoside diphosphate kinase, EC 2.7.4.6
   ATP + dIDP ⇌ ADP + dITP  (system)
   Genes: KQC42691.1
   Note: Reaction included by getModelFromHomology

55. nucleoside diphosphate kinase, EC 2.7.4.6
   ATP + dUDP ⇌ ADP + dUTP  (system)
   Genes: KQC42691.1
   Note: Reaction included by getModelFromHomology

56. nucleoside triphosphatase, EC 3.6.1.5
   GTP + H2O → GDP + H+ + phosphate  (system)
   Genes: KQC40953.1 or KQC42129.1 or KQC42629.1 or KQC44315.1 or KQC45723.1
   Note: Reaction included by getModelFromHomology

57. nucleoside-diphosphate kinase (ATP:UDP), EC 2.7.4.6
   ATP + UDP → ADP + UTP  (system)
   Genes: KQC42691.1
   Note: Reaction included by getModelFromHomology

58. nucleoside triphosphatase, EC 3.6.1.5
   H2O + UTP → H+ + phosphate + UDP  (system)
   Genes: KQC44315.1
   Note: Reaction included by getModelFromHomology

59. phosphoglucomutase, EC 5.4.2.2
   D-glucose 6-phosphate ⇌ D-glucose 1-phosphate  (system)
   Genes: KQC41859.1 or KQC42744.1
   Note: Reaction included by getModelFromHomology

60. purine-nucleoside phosphorylase, EC 2.4.2.1, 2.4.2.28, 3.2.2.3
   nicotinamide ribose + phosphate → alpha-D-ribose 1-phosphate(2-) + H+ + nicotinamide  (system)
   Genes: KQC44600.1 and KQC42144.1 and KQC42311.1
   Note: Reaction included by getModelFromHomology

61. pyruvate kinase, EC 2.7.1.40
   ADP + H+ + phosphoenolpyruvate → ATP + pyruvate  (system)
   Genes: KQC40835.1 or KQC45720.1
   Note: Reaction included by getModelFromHomology

62. ribonucleotide reductase, EC 1.17.4.1
   ADP + TRX1 → dADP + H2O + TRX1 disulphide  (system)
   Genes: KQC42993.1 or KQC43272.1 or KQC43717.1 or KQC44384.1
   Note: Reaction included by getModelFromHomology

63. ribonucleotide reductase, EC 1.17.4.1
   GDP + TRX1 → dGDP + H2O + TRX1 disulphide  (system)
   Genes: KQC42993.1 or KQC43272.1 or KQC43717.1 or KQC44384.1
   Note: Reaction included by getModelFromHomology

64. sulfate adenylyltransferase, EC 2.7.7.4
   ATP + H+ + sulphate → 5'-adenylyl sulfate + diphosphate  (system)
   Genes: KQC42964.1
   Note: Reaction included by getModelFromHomology

65. adenylyl-sulfate kinase, EC 2.7.1.25
   5'-adenylyl sulfate + ATP → 3'-phospho-5'-adenylyl sulfate + ADP + H+  (system)
   Genes: KQC42630.1
   Note: Reaction included by getModelFromHomology

66. sulfate adenylyltransferase (ADP), EC 2.7.7.5, 2.7.7.53
   ADP + H+ + sulphate → 5'-adenylyl sulfate + phosphate  (system)
   Genes: KQC44486.1 or KQC45307.1
   Note: Reaction included by getModelFromHomology

67. nucleoside diphosphatase, EC 3.6.1.5
   CDP + H2O → CMP + H+ + phosphate  (system)
   Genes: KQC44315.1
   Note: Reaction included by getModelFromHomology

68. nucleoside diphosphatase, EC 3.6.1.5
   H2O + IDP → H+ + IMP + phosphate  (system)
   Genes: KQC44315.1
   Note: Reaction included by getModelFromHomology

69. nucleoside diphosphate kinase, EC 2.7.4.6
   ATP + CDP → ADP + CTP  (system)
   Genes: KQC42691.1
   Note: Reaction included by getModelFromHomology

70. nucleoside triphosphatase, EC 3.6.1.5
   CTP + H2O → CDP + H+ + phosphate  (system)
   Genes: KQC44315.1
   Note: Reaction included by getModelFromHomology

71. ribonucleotide reductase, EC 1.17.4.1
   CDP + TRX1 → dCDP + H2O + TRX1 disulphide  (system)
   Genes: KQC42993.1 or KQC43272.1 or KQC43717.1 or KQC44384.1
   Note: Reaction included by getModelFromHomology

72. nucleoside diphosphate kinase, EC 2.7.4.6
   ATP + dCDP → ADP + dCTP  (system)
   Genes: KQC42691.1
   Note: Reaction included by getModelFromHomology

73. nucleoside diphosphate kinase, EC 2.7.4.6
   ATP + IDP → ADP + ITP  (system)
   Genes: KQC42691.1
   Note: Reaction included by getModelFromHomology

74. nucleoside triphosphatase, EC 3.6.1.5
   H2O + ITP → H+ + IDP + phosphate  (system)
   Genes: KQC44315.1
   Note: Reaction included by getModelFromHomology